One subsystem of B_fragilis_NCTC9343 (cumbof/muODE), a genome-scale metabolic model of an organism or community that the file does not name: 7 reactions and 3 genes.

- ATP + L-Glutamate + Dihydropteroate → H+ + ADP + Phosphate + Dihydrofolate in the cytosol. 7,8-dihydropteroate:L-glutamate ligase (ADP-forming) (EC 6.3.2.12), encoded by NC_003228_3_2783.
- ATP + L-Glutamate + Tetrahydrofolate → H+ + ADP + Phosphate + THF-L-glutamate in the cytosol. Tetrahydrofolate:L-glutamate gamma-ligase (ADP-forming) (EC 6.3.2.17), encoded by NC_003228_3_2783.
- ATP + Formate + Tetrahydrofolate → ADP + Phosphate + 10-Formyltetrahydrofolate in the cytosol. Formate:tetrahydrofolate ligase (ADP-forming) (EC 6.3.4.3), encoded by NC_003228_3_2165.
- ATP + L-Glutamate + 10-Formyltetrahydrofolate → H+ + ADP + Phosphate + 10-Formyl-THF-L-glutamate in the cytosol. 10-Formyltetrahydrofolate:L-glutamate ligase (ADP-forming) (EC 6.3.2.12), encoded by NC_003228_3_2783.
- ATP + L-Glutamate + 10-Formyl-THF-L-glutamate → H+ + ADP + Phosphate + 10-Formyl-THF-polyglutamate in the cytosol. 10-Formyltetrahydrofolyl L-glutamate:L-glutamate gamma-ligase (ADP-forming) (EC 6.3.2.17), encoded by NC_003228_3_2783.
- H2O + Glycine + 5-10-Methylenetetrahydrofolate ⇌ L-Serine + Tetrahydrofolate in the cytosol. 5,10-Methylenetetrahydrofolate:glycine hydroxymethyltransferase (EC 2.1.2.1), encoded by NC_003228_3_2168.
- L-Serine + H4MPT → H2O + Glycine + 5,10-Methylenetetrahydromethanopterin in the cytosol. 5,10-methylenetetrahydromethanopterin:glycine hydroxymethyltransferase (EC 2.1.2.1), encoded by NC_003228_3_2168. Closed in the default model.

Genes: NC_003228_3_2783, NC_003228_3_2165, NC_003228_3_2168

Subsystem: folate polyglutamylation